Pyrimidine metabolism in Yersinia pestis (strain D106004)
Subsystem of Path2Models BMID000000140870, a genome-scale metabolic model of Yersinia pestis (strain D106004). It holds 73 reactions and 51 genes.
The model assigns no subsystems; reactions are grouped by the KEGG pathway of their KEGG reaction, so a group may be only a fragment of its pathway. Arrows are two-way because the pipeline did not curate directions.

- UDP + ADP <=> ATP + UMP(2-) in the intracellular. ATP:UMP phosphotransferase (EC 2.7.4.14, 2.7.4.22, 2.7.4.25, 2.7.4.4), encoded by YPD4_0912 or YPD4_1235.
- uracil + 5-phosphoribosyl diphosphate <=> diphosphate(3-) + UMP(2-) in the intracellular. UMP:diphosphate phospho-alpha-D-ribosyltransferase (EC 2.4.2.9), encoded by YPD4_2213.
- orotate + 5-phosphoribosyl diphosphate <=> diphosphate(3-) + orotidine 5'-phosphate(3-) in the intracellular. Orotidine-5'-phosphate:diphosphate phospho-alpha-D-ribosyl-transferase (EC 2.4.2.10), encoded by YPD4_0043.
- H(+) + orotidine 5'-phosphate(3-) <=> CO(2) + UMP(2-) in the intracellular. orotidine-5'-phosphate carboxy-lyase (UMP-forming) (EC 4.1.1.23), encoded by YPD4_1957.
- H(+) + ADP + UMP(2-) <=> uridine + ATP in the intracellular. ATP:uridine 5'-phosphotransferase (EC 2.7.1.48), encoded by YPD4_1355.
- 2 H(+) + UDP + UMP(2-) <=> UTP (3-) + uridine in the intracellular. UTP:uridine 5'-phosphotransferase (EC 2.7.1.48), encoded by YPD4_1355.
- H(+) + uridine + GTP <=> H(+) + GDP(2-) + UMP(2-) in the intracellular. GTP:uridine 5'-phosphotransferase (EC 2.7.1.48), encoded by YPD4_1355.
- H(+) + cytidine + GTP <=> H(+) + GDP(2-) + CMP in the intracellular. GTP:cytidine 5'-phosphotransferase (EC 2.7.1.-, 2.7.1.48), encoded by YPD4_1355.
- 2 H(+) + UMP(2-) + IDP <=> uridine + ITP(3-) in the intracellular. ITP:uridine 5'-phosphotransferase (EC 2.7.1.48), encoded by YPD4_1355.
- 2 H(+) + CMP + IDP <=> cytidine + ITP(3-) in the intracellular. ITP:cytidine 5'-phosphotransferase (EC 2.7.1.48), encoded by YPD4_1355.
- H(+) + CMP + ADP <=> ATP + cytidine in the intracellular. ATP:cytidine 5'-phosphotransferase (EC 2.7.1.-, 2.7.1.48, 2.7.1.76), encoded by YPD4_1355.
- 2 H(+) + UDP + CMP <=> UTP (3-) + cytidine in the intracellular. UTP:cytidine 5'-phosphotransferase (EC 2.7.1.48), encoded by YPD4_1355.
- H(+) + CMP + dADP <=> dATP + cytidine in the intracellular. dATP:cytidine 5'-phosphotransferase (EC 2.7.1.48), encoded by YPD4_1355.
- 2 H(+) + CMP + dGDP <=> cytidine + dGTP(3-) in the intracellular. dGTP:cytidine 5'-phosphotransferase (EC 2.7.1.48), encoded by YPD4_1355.
- 2 H(+) + dTDP + CMP <=> cytidine + dTTP(3-) in the intracellular. dTTP:cytidine 5'-phosphotransferase (EC 2.7.1.48), encoded by YPD4_1355.
- 2 H(+) + CMP + dCDP <=> cytidine + dCTP(3-) in the intracellular. dCTP:cytidine 5'-phosphotransferase (EC 2.7.1.48), encoded by YPD4_1355.
- 2 H(+) + CMP + dUDP <=> cytidine + dUTP(3-) in the intracellular. dUTP:cytidine 5'-phosphotransferase (EC 2.7.1.48), encoded by YPD4_1355.
- H2O + CMP <=> cytidine + phosphate in the intracellular. Cytidine-5'-monophosphate phosphohydrolase (EC 3.1.3.1, 3.1.3.2, 3.1.3.5), encoded by YPD4_2453 or YPD4_2712 or YPD4_2943.
- H(+) + H2O + cytidine <=> NH4(+) + uridine in the intracellular. Cytidine aminohydrolase (EC 3.5.4.5), encoded by YPD4_1345.
- H(+) + H2O + CTP(3-) <=> UTP (3-) + NH4(+) in the intracellular. CTP aminohydrolase (EC 3.5.4.13), encoded by YPD4_1356.
- 2 H(+) + CTP(3-) + ADP + phosphate <=> UTP (3-) + NH4(+) + ATP in the intracellular. UTP:ammonia ligase (ADP-forming) (EC 6.3.4.2), encoded by YPD4_2961.
- H(+) + H2O + cytosine <=> NH4(+) + uracil in the intracellular. Cytosine aminohydrolase (EC 3.5.4.1), encoded by YPD4_0143.
- H(+) + H2O + dCTP(3-) <=> NH4(+) + dUTP(3-) in the intracellular. dCTP aminohydrolase (EC 3.5.4.13, 3.5.4.14), encoded by YPD4_1356.
- 2 H(+) + dUDP + UMP(2-) <=> uridine + dUTP(3-) in the intracellular. dUTP:uridine 5'-phosphotransferase (EC 2.7.1.48), encoded by YPD4_1355.
- thioredoxin disulfide + H2O + dUTP(3-) <=> UTP (3-) + thioredoxin in the intracellular. 2'-Deoxyuridine 5'-triphosphate:oxydized-thioredoxin 2'-oxidoreductase (EC 1.17.4.2), encoded by YPD4_3037.
- thioredoxin + UDP <=> thioredoxin disulfide + H2O + dUDP in the intracellular. 2'-Deoxyuridine 5'-diphosphate:oxidized-thioredoxin 2'-oxidoreductase (EC 1.17.4.1), encoded by YPD4_1078 or YPD4_1079 or YPD4_2375 or YPD4_2376.
- H(+) + ATP + dUDP <=> dUTP(3-) + ADP in the intracellular. ATP:dUDP phosphotransferase (EC 2.7.4.6), encoded by YPD4_2264.
- H2O + dUTP(3-) <=> H(+) + diphosphate(3-) + dUMP in the intracellular. dUTP nucleotidohydrolase (EC 3.6.1.19, 3.6.1.23), encoded by YPD4_0045 or YPD4_0739.
- dUDP + ADP <=> dUMP + ATP in the intracellular. ATP:dUMP phosphotransferase (EC 2.7.4.14, 2.7.4.22, 2.7.4.25, 2.7.4.4, 2.7.4.9, 2.7.4.-), encoded by YPD4_2125.
- H(+) + dUMP + ADP <=> ATP + 2'-deoxyuridine in the intracellular. ATP:deoxyuridine 5'-phosphotransferase (EC 2.7.1.21, 2.7.1.76), encoded by YPD4_1914.
- H(+) + H2O + 2'-deoxycytidine <=> NH4(+) + 2'-deoxyuridine in the intracellular. Deoxycytidine aminohydrolase (EC 3.5.4.14, 3.5.4.5), encoded by YPD4_1345.
- 2'-deoxyuridine + phosphate <=> uracil + 2-deoxy-alpha-D-ribose 1-phosphate(2-) in the intracellular. deoxyuridine:orthophosphate 2-deoxy-D-ribosyltransferase (EC 2.4.2.1, 2.4.2.2, 2.4.2.23, 2.4.2.4), encoded by YPD4_0379 or YPD4_0376 or YPD4_0377.
- thymidine + phosphate <=> thymine + 2-deoxy-alpha-D-ribose 1-phosphate(2-) in the intracellular. thymidine:phosphate deoxy-alpha-D-ribosyltransferase (EC 2.4.2.2, 2.4.2.4), encoded by YPD4_0376 or YPD4_0377.
- H(+) + H2O + 5-methylcytosine <=> NH4(+) + thymine in the intracellular. 5-Methylcytosine aminohydrolase (EC 3.5.4.1), encoded by YPD4_0143.
- uridine + phosphate <=> uracil + alpha-D-ribose 1-phosphate(2-) in the intracellular. Uridine:phosphate alpha-D-ribosyltransferase (EC 2.4.2.2, 2.4.2.3), encoded by YPD4_3334.
- (6R)-5,10-methylenetetrahydrofolate + dUMP <=> dTMP + dihydrofolate(2-) in the intracellular. 5,10-Methylenetetrahydrofolate:dUMP C-methyltransferase (EC 2.1.1.45), encoded by YPD4_0877.
- dTDP + ADP <=> dTMP + ATP in the intracellular. ATP:dTMP phosphotransferase (EC 2.7.4.12, 2.7.4.9), encoded by YPD4_2125.
- H2O + dTMP <=> thymidine + phosphate in the intracellular. Thymidylate 5'-phosphohydrolase (EC 3.1.3.35, 3.1.3.5), encoded by YPD4_2453 or YPD4_2712 or YPD4_2943.
- H(+) + dTMP + ADP <=> ATP + thymidine in the intracellular. ATP:thymidine 5'-phosphotransferase (EC 2.7.1.21), encoded by YPD4_1914.
- diphosphate(3-) + A 3'-phosphopolynucleotide <=> UTP (3-) + A 3'-phosphopolynucleotide in the intracellular. UTP:RNA uridylyltransferase (EC 2.7.7.48, 2.7.7.52, 2.7.7.6), encoded by YPD4_0201 or YPD4_3297 or YPD4_3298.
- UDP + A 3'-phosphopolynucleotide <=> A 3'-phosphopolynucleotide + phosphate in the intracellular. polyribonucleotide:phosphate uridylyltransferase (EC 2.7.7.8), encoded by YPD4_3069.
- A 3'-phosphopolynucleotide + CTP(3-) <=> diphosphate(3-) + A 3'-phosphopolynucleotide in the intracellular. CTP:RNA cytidylyltransferase (DNA-directed) (EC 2.7.7.48, 2.7.7.6), encoded by YPD4_0201 or YPD4_3297 or YPD4_3298.
- CDP + A 3'-phosphopolynucleotide <=> A 3'-phosphopolynucleotide + phosphate in the intracellular. polyribonucleotide:phosphate cytidylyltransferase (EC 2.7.7.8), encoded by YPD4_3069.
- diphosphate(3-) + DNA <=> dCTP(3-) + DNA in the intracellular. Deoxycytidine triphosphate:DNA deoxynucleotidyltransferase (DNA-directed) (EC 2.7.7.7), encoded by YPD4_0016 or YPD4_0368 or YPD4_0926 or YPD4_0947 or YPD4_2124 or YPD4_2412 or YPD4_2739 or YPD4_3025 or YPD4_3607 or YPD4_pMT0052.
- 2 H(+) + dCDP + UMP(2-) <=> uridine + dCTP(3-) in the intracellular. dCTP:uridine 5'-phosphotransferase (EC 2.7.1.48), encoded by YPD4_1355.
- thioredoxin + CTP(3-) <=> thioredoxin disulfide + H2O + dCTP(3-) in the intracellular. 2'-Deoxyuridine 5'-triphosphate:oxydized-thioredoxin 2'-oxidoreductase (EC 1.17.4.2), encoded by YPD4_3037.
- H(+) + ATP + dCDP <=> dCTP(3-) + ADP in the intracellular. ATP:dCDP phosphotransferase (EC 2.7.4.6), encoded by YPD4_2264.
- H(+) + thioredoxin disulfide + NADPH <=> thioredoxin + NADP(+) in the intracellular. NADPH:oxidized-thioredoxin oxidoreductase (EC 1.6.4.5, 1.8.1.9), encoded by YPD4_1217.
- thioredoxin + CDP <=> thioredoxin disulfide + H2O + dCDP in the intracellular. 2'-Deoxycytidine diphosphate:oxidized-thioredoxin 2'-oxidoreductase (EC 1.17.4.1), encoded by YPD4_1078 or YPD4_1079 or YPD4_2375 or YPD4_2376.
- dCDP + ADP <=> dCMP(2-) + ATP in the intracellular. ATP:dCMP phosphotransferase (EC 2.7.4.14, 2.7.4.25, 2.7.4.-), encoded by YPD4_1235.
- H2O + dCMP(2-) <=> 2'-deoxycytidine + phosphate in the intracellular. 2'-Deoxycytidine 5'-monophosphate phosphohydrolase (EC 3.1.3.-, 3.1.3.5), encoded by YPD4_2453 or YPD4_2712 or YPD4_2943.
- H2O + dCDP <=> H(+) + dCMP(2-) + phosphate in the intracellular. dCDP nucleotidohydrolase (EC 3.6.1.12, 3.6.1.15, 3.6.1.19, 3.6.1.6, 3.6.1.9), encoded by YPD4_1235.
- H(+) + dADP + UMP(2-) <=> dATP + uridine in the intracellular. dATP:uridine 5'-phosphotransferase (EC 2.7.1.48), encoded by YPD4_1355.
- 2 H(+) + dGDP + UMP(2-) <=> uridine + dGTP(3-) in the intracellular. dGTP:uridine 5'-phosphotransferase (EC 2.7.1.48), encoded by YPD4_1355.
- 2 H(+) + dTDP + UMP(2-) <=> uridine + dTTP(3-) in the intracellular. dTTP:uridine 5'-phosphotransferase (EC 2.7.1.48), encoded by YPD4_1355.
- diphosphate(3-) + DNA <=> dTTP(3-) + DNA in the intracellular. deoxythymidine triphosphate:DNA deoxynucleotidyltransferase (DNA-directed) (EC 2.7.7.7), encoded by YPD4_0016 or YPD4_0368 or YPD4_0926 or YPD4_0947 or YPD4_2124 or YPD4_2412 or YPD4_2739 or YPD4_3025 or YPD4_3607 or YPD4_pMT0052.
- H(+) + dTDP + ATP <=> dTTP(3-) + ADP in the intracellular. ATP:dTDP phosphotransferase (EC 2.7.4.6), encoded by YPD4_2264.
- H2O + UMP(2-) <=> uridine + phosphate in the intracellular. Uridine 5'-monophosphate phosphohydrolase (EC 3.1.3.1, 3.1.3.2, 3.1.3.25, 3.1.3.31, 3.1.3.5, 3.1.4.16), encoded by YPD4_2453 or YPD4_2712 or YPD4_2943.
- H(+) + diphosphate(3-) + UMP(2-) <=> UTP (3-) + H2O in the intracellular. Uridine triphosphate pyrophosphohydrolase (EC 3.1.3.31, 3.1.4.1, 3.6.1.19, 3.6.1.23, 3.6.1.8, 3.6.1.9), encoded by YPD4_2962 or YPD4_0739.
- H(+) + UDP + ATP <=> UTP (3-) + ADP in the intracellular. ATP:UDP phosphotransferase (EC 2.7.4.6), encoded by YPD4_2264.
- 2 H(+) + CTP(3-) + ADP + L-glutamate + phosphate <=> UTP (3-) + H2O + ATP + L-glutamine zwitterion in the intracellular. UTP:L-glutamine amido-ligase (ADP-forming) (EC 6.3.4.2), encoded by YPD4_2961.
- H2O + 2 ATP + L-glutamine zwitterion + bicarbonate <=> 2 H(+) + carbamoyl phosphate(2-) + 2 ADP + L-glutamate + phosphate in the intracellular. hydrogen-carbonate:L-glutamine amido-ligase (ADP-forming, carbamate-phosphorylating) (EC 6.3.5.5), encoded by YPD4_0419 or YPD4_0420.
- H(+) + N-carbamoyl-L-aspartate(2-) + phosphate <=> carbamoyl phosphate(2-) + L-aspartate(1-) in the intracellular. carbamoyl-phosphate:L-aspartate carbamoyltransferase (EC 2.1.3.2), encoded by YPD4_3172 or YPD4_3173.
- H2O + CTP(3-) <=> H(+) + diphosphate(3-) + CMP in the intracellular. CTP diphosphohydrolase (diphosphate-forming) (EC 3.6.1.-, 3.6.1.19, 3.6.1.8), encoded by YPD4_2962.
- H2O + UDP-D-glucose(2-) <=> 2 H(+) + UMP(2-) + alpha-D-glucose 1-phosphate(2-) in the intracellular. UDP-glucose glucophosphohydrolase (EC 3.6.1.45, 3.6.1.8, 3.6.1.9), encoded by YPD4_2962.
- orotate + succinate(2-) <=> (S)-dihydroorotate + fumarate(2-) in the intracellular. (S)-dihydroorotate:fumarate oxidoreductase (EC 1.3.98.1), encoded by YPD4_1258.
- H2O + (S)-dihydroorotate <=> H(+) + N-carbamoyl-L-aspartate(2-) in the intracellular. (S)-dihydroorotate amidohydrolase (EC 3.5.2.3), encoded by YPD4_2140.
- orotate + a quinol <=> a quinone + (S)-dihydroorotate in the intracellular. (S)-dihydroorotate:quinone oxidoreductase (EC 1.3.5.2), encoded by YPD4_1258.
- H(+) + NADH(2-) + orotate <=> (S)-dihydroorotate + NAD(+) in the intracellular. (S)-dihydroorotate:NAD+ oxidoreductase (EC 1.3.1.14, 1.3.3.2, 1.3.99.11), encoded by YPD4_1258.
- H(+) + CDP + ATP <=> CTP(3-) + ADP in the intracellular. ATP:CDP phosphotransferase (EC 2.7.4.3, 2.7.4.6), encoded by YPD4_2264.
- CDP + ADP <=> ATP + CMP in the intracellular. ATP:CMP phosphotransferase (EC 2.7.4.14, 2.7.4.25, 2.7.4.3), encoded by YPD4_1235.
- H2O + 2',3'-cyclic UMP <=> H(+) + 3'-UMP in the intracellular. 2',3'-Cyclic UMP 3'-nucleotidohydrolase (EC 3.1.4.16), encoded by YPD4_3225.
- H2O + 2',3'-cyclic CMP <=> H(+) + 3'-CMP in the intracellular. 2',3'-Cyclic CMP 3'-nucleotidohydrolase (EC 3.1.4.16), encoded by YPD4_3225.

Genes: YPD4_1078, YPD4_1079, YPD4_2375, YPD4_2376, YPD4_0912, YPD4_1235, YPD4_0419, YPD4_0420, YPD4_3172, YPD4_3173, YPD4_2140, YPD4_1258, YPD4_0043, YPD4_3069, YPD4_0201, YPD4_3297, YPD4_3298, YPD4_2264, YPD4_1356, YPD4_2961, YPD4_2213, YPD4_1355, YPD4_2453, YPD4_2712, YPD4_2943, YPD4_3334, YPD4_1345, YPD4_0143, YPD4_1217, YPD4_3037, YPD4_0016, YPD4_0368, YPD4_0926, YPD4_0947, YPD4_2124, YPD4_2412, YPD4_2739, YPD4_3025, YPD4_3607, YPD4_pMT0052, YPD4_0045, YPD4_0739, YPD4_2125, YPD4_1914, YPD4_0379, YPD4_0376, YPD4_0377, YPD4_0877, YPD4_1957, YPD4_2962, YPD4_3225